# Cardiolipin Biosynthesis CL(10:0/i-15:0/18:2(9Z,11Z)/24:0) (SMP0181449, PW183141)

Organism: Homo sapiens
Category: Metabolic

## Summary
Cardiolipin (CL) is an important component of the inner mitochondrial membrane where it constitutes about 20% of the total lipid composition. It is essential for the optimal function of numerous enzymes that are involved in mitochondrial energy metabolism (Wikipedia). Cardiolipin biosynthesis occurs mainly in the mitochondria, but there also exists an alternative synthesis route for CDP-diacylglycerol that takes place in the endoplasmic reticulum. This second route may supplement this pathway. All membrane-localized enzymes are coloured dark green in the image. First, dihydroxyacetone phosphate (or glycerone phosphate) from glycolysis is used by the cytosolic enzyme glycerol-3-phosphate dehydrogenase [NAD(+)] to synthesize sn-glycerol 3-phosphate. Second, the mitochondrial outer membrane enzyme glycerol-3-phosphate acyltransferase esterifies an acyl-group to the sn-1 position of sn-glycerol 3-phosphate to form 1-acyl-sn-glycerol 3-phosphate (lysophosphatidic acid or LPA). Third, the enzyme 1-acyl-sn-glycerol-3-phosphate acyltransferase converts LPA into phosphatidic acid (PA or 1,2-diacyl-sn-glycerol 3-phosphate) by esterifying an acyl-group to the sn-2 position of the glycerol backbone. PA is then transferred to the inner mitochondrial membrane to continue cardiolipin synthesis. Fourth, magnesium-dependent phosphatidate cytidylyltransferase catalyzes the conversion of PA into CDP-diacylglycerol. Fifth, CDP-diacylglycerol--glycerol-3-phosphate 3-phosphatidyltransferase synthesizes phosphatidylglycerophosphate (PGP). Sixth, phosphatidylglycerophosphatase and protein-tyrosine phosphatase dephosphorylates PGP to form phosphatidylglycerol (PG). Last, cardiolipin synthase catalyzes the synthesis of cardiolipin by transferring a phosphatidyl group from a second CDP-diacylglycerol to PG. It requires a divalent metal cation cofactor.

## References
PMID 16678169, PMID 21173190, PMID 22409430, PMID 18238778, PMID 16460752, PMID 24549054, PMID 7772607, PMID 14702039, PMID 17974005